A KEGG organism pathway
Organism: Litorivicinus lipolyticus (Prokaryotes > Bacteria > other Gammaproteobacteria > Litorivicinus) (part 2 of 2)
The steps and any description are KEGG's general ones. This genome's genes are matched to them by orthology.

## Further reactions
trans,trans-Farnesyl diphosphate <=> di-trans,poly-cis-Undecaprenyl diphosphate. trans,trans-Farnesyl diphosphate + 8 Isopentenyl diphosphate <=> di-trans,poly-cis-Undecaprenyl diphosphate + 8 Diphosphate (R06447, EC 2.5.1.31). Catalysed by undecaprenyl diphosphate synthase: uppS (GH975_04965).
trans,trans-Farnesyl diphosphate <=> all-trans-Octaprenyl diphosphate. trans,trans-Farnesyl diphosphate + 5 Isopentenyl diphosphate <=> all-trans-Octaprenyl diphosphate + 5 Diphosphate (R09248, EC 2.5.1.90). Catalysed by octaprenyl-diphosphate synthase: GH975_10165.
Acyl-carrier protein + Malonyl-CoA <=> Malonyl-[acyl-carrier protein]. Malonyl-CoA + Acyl-carrier protein <=> CoA + Malonyl-[acyl-carrier protein] (R01626, EC 2.3.1.39). Catalysed by [acyl-carrier-protein] S-malonyltransferase: fabD (GH975_04320).
Acetyl-CoA <=> Malonyl-CoA. ATP + Acetyl-CoA + HCO3- <=> ADP + Orthophosphate + Malonyl-CoA (R00742, EC 6.4.1.2). Catalysed by acetyl-CoA carboxylase, biotin carboxylase subunit: accC (GH975_10955); acetyl-CoA carboxylase carboxyl transferase subunit alpha: GH975_05025; acetyl-CoA carboxylase carboxyl transferase subunit beta: GH975_03810; acetyl-CoA carboxylase biotin carboxyl carrier protein: GH975_10950.
Acetaldehyde <=> Acetate. Acetaldehyde + NAD+ + H2O <=> Acetate + NADH + H+ (R00710, EC 1.2.1.3). Catalysed by aldehyde dehydrogenase (NAD+): GH975_07460.
Acetate <=> Acetyl-CoA. ATP + Acetate + CoA <=> AMP + Diphosphate + Acetyl-CoA (R00235, EC 6.2.1.1). Catalysed by acetyl-CoA synthetase: acs (GH975_04100).
cis-beta-D-Glucosyl-2-hydroxycinnamate <=> cis-2-Hydroxycinnamate. cis-beta-D-Glucosyl-2-hydroxycinnamate + H2O <=> cis-2-Hydroxycinnamate + D-Glucose (R04998, EC 3.2.1.21). Catalysed by beta-glucosidase: GH975_04060.
Acetaldehyde <=> Acetate. Acetaldehyde + NADP+ + H2O <=> Acetate + NADPH + H+ (R00711, EC 1.2.1.-). Catalysed by aldehyde dehydrogenase: GH975_07665.
Malonyl-CoA <=> Dodecanoyl-[acyl-carrier protein]. Malonyl-CoA + Acetyl-CoA <=> Dodecanoyl-[acyl-carrier protein] (R11671). Catalysed by 3-oxoacyl-[acyl-carrier protein] reductase: GH975_02845, fabG (GH975_04325), GH975_05535; enoyl-[acyl-carrier protein] reductase I: fabI (GH975_03160), GH975_06780; [acyl-carrier-protein] S-malonyltransferase: fabD.
L-Aspartate <=> Oxaloacetate. L-Aspartate + 2-Oxoglutarate <=> Oxaloacetate + L-Glutamate (R00355, EC 2.6.1.1). Catalysed by aspartate aminotransferase: GH975_02230.
Pyruvate <=> Phosphoenolpyruvate. ATP + Pyruvate + H2O <=> AMP + Phosphoenolpyruvate + Orthophosphate (R00199, EC 2.7.9.2). Catalysed by pyruvate, water dikinase: ppsA (GH975_07160).
Pyruvate <=> Phosphoenolpyruvate. ATP + Pyruvate <=> ADP + Phosphoenolpyruvate (R00200, EC 2.7.1.40). Catalysed by pyruvate kinase: pyk (GH975_02000).
Pyruvate <=> Acetyl-CoA. Pyruvate + CoA + NAD+ <=> Acetyl-CoA + CO2 + NADH + H+ (R00209, EC 1.2.1.104). Catalysed by pyruvate dehydrogenase E1 component: aceE (GH975_02825); dihydrolipoyl dehydrogenase: lpdA; pyruvate dehydrogenase E2 component (dihydrolipoyllysine-residue acetyltransferase): aceF (GH975_02830).
4-Coumarate <=> 4-Hydroxystyrene. 4-Coumarate <=> 4-Hydroxystyrene + CO2 (R02952, EC 4.1.1.102). Catalysed by flavin prenyltransferase: GH975_10915.
L-Tyrosine <=> 3-(4-Hydroxyphenyl)pyruvate. L-Tyrosine + 2-Oxoglutarate <=> 3-(4-Hydroxyphenyl)pyruvate + L-Glutamate (R00734, EC 2.6.1.1, 2.6.1.9). Catalysed by aspartate aminotransferase: GH975_02230; histidinol-phosphate aminotransferase: GH975_10470.
Dimethylallyl diphosphate <=> tRNA containing 6-isopentenyladenosine. Dimethylallyl diphosphate + tRNA adenine <=> Diphosphate + tRNA containing 6-isopentenyladenosine (R01122, EC 2.5.1.75). Catalysed by tRNA dimethylallyltransferase: miaA (GH975_01825).
Dimethylallyl diphosphate <=> 1-Hydroxy-2-methyl-2-butenyl 4-diphosphate. Dimethylallyl diphosphate + 2 Oxidized ferredoxin + H2O <=> 1-Hydroxy-2-methyl-2-butenyl 4-diphosphate + 2 Reduced ferredoxin + 2 H+ (R08210, EC 1.17.7.4). Catalysed by 4-hydroxy-3-methylbut-2-en-1-yl diphosphate reductase: ispH.
Menaquinone <=> Menaquinol. Menaquinone + H+ + NADH <=> Menaquinol + NAD+ (R02964, EC 1.6.5.2). Catalysed by NAD(P)H dehydrogenase (quinone): GH975_09050.
Phylloquinol <=> Phylloquinone. Phylloquinone + NADH + H+ <=> Phylloquinol + NAD+ (R03816, EC 1.6.5.2). Catalysed by NAD(P)H dehydrogenase (quinone): GH975_09050.
2-Oxoglutarate <=> Succinyl-CoA. 2-Oxoglutarate + CoA + NAD+ <=> Succinyl-CoA + CO2 + NADH + H+ (R08549, EC 1.2.1.105). Catalysed by 2-oxoglutarate dehydrogenase E1 component: GH975_08130; dihydrolipoyl dehydrogenase: lpdA; 2-oxoglutarate dehydrogenase E2 component (dihydrolipoamide succinyltransferase): odhB (GH975_08125).
L-Glutamate <=> 2-Oxoglutarate. 2 L-Glutamate + NADP+ <=> L-Glutamine + 2-Oxoglutarate + NADPH + H+ (R00114, EC 1.4.1.13). Catalysed by glutamate synthase (NADPH) large chain: gltB (GH975_01630); glutamate synthase (NADPH) small chain: GH975_01635.
L-Glutamate <=> L-Glutamyl 5-phosphate. ATP + L-Glutamate <=> ADP + L-Glutamyl 5-phosphate (R00239, EC 2.7.2.11). Catalysed by glutamate 5-kinase: GH975_10145.
L-Glutamate <=> N-Acetyl-L-glutamate. Acetyl-CoA + L-Glutamate <=> CoA + N-Acetyl-L-glutamate (R00259, EC 2.3.1.1). Catalysed by glutamate N-acetyltransferase / amino-acid N-acetyltransferase: argJ (GH975_10285); amino-acid N-acetyltransferase: GH975_00430.
N-Acetyl-L-glutamate <=> N-Acetyl-L-glutamate 5-phosphate. ATP + N-Acetyl-L-glutamate <=> ADP + N-Acetyl-L-glutamate 5-phosphate (R02649, EC 2.7.2.8). Catalysed by acetylglutamate kinase: argB (GH975_00995).
Uroporphyrinogen I <=> Coproporphyrinogen I. Uroporphyrinogen I <=> Coproporphyrinogen I + 4 CO2 (R04972, EC 4.1.1.37). Catalysed by uroporphyrinogen decarboxylase: GH975_01640.
Heme <=> Heme O. Heme + H2O + trans,trans-Farnesyl diphosphate <=> Heme O + Diphosphate (R07411, EC 2.5.1.141). Catalysed by heme o synthase: GH975_00840.
Heme O <=> Heme A. Heme O + H2O + 2 Acceptor <=> Heme A + 2 Reduced acceptor (R07412, EC 1.17.99.9). Catalysed by heme a synthase: GH975_00835.
3-Phospho-D-glycerate <=> 3-Phospho-D-glyceroyl phosphate. ATP + 3-Phospho-D-glycerate <=> ADP + 3-Phospho-D-glyceroyl phosphate (R01512, EC 2.7.2.3). Catalysed by phosphoglycerate kinase: pgk (GH975_01415).
3-Phospho-D-glycerate <=> 3-Phosphonooxypyruvate. 3-Phospho-D-glycerate + NAD+ <=> 3-Phosphonooxypyruvate + NADH + H+ (R01513, EC 1.1.1.95). Catalysed by D-3-phosphoglycerate dehydrogenase / 2-oxoglutarate reductase: serA (GH975_01430).
L-Serine <=> Pyruvate. L-Serine <=> Pyruvate + Ammonia (R00220, EC 4.3.1.17, 4.3.1.19). Catalysed by L-serine dehydratase: GH975_07495; threonine dehydratase: ilvA (GH975_01440).
L-Serine <=> O-Phospho-L-serine. O-Phospho-L-serine + H2O <=> L-Serine + Orthophosphate (R00582, EC 3.1.3.3). Catalysed by phosphoserine phosphatase: serB (GH975_01745).
O-Phospho-L-serine <=> 3-Phosphonooxypyruvate. O-Phospho-L-serine + 2-Oxoglutarate <=> 3-Phosphonooxypyruvate + L-Glutamate (R04173, EC 2.6.1.52). Catalysed by phosphoserine aminotransferase: serC (GH975_05475).
L-Cystathionine <=> L-Homocysteine. L-Cystathionine + H2O <=> L-Homocysteine + Ammonia + Pyruvate (R01286, EC 4.4.1.13). Catalysed by cysteine-S-conjugate beta-lyase: GH975_03385.
L-Homocysteine <=> L-Methionine. 5-Methyltetrahydrofolate + L-Homocysteine <=> Tetrahydrofolate + L-Methionine (R00946, EC 2.1.1.13). Catalysed by 5-methyltetrahydrofolate--homocysteine methyltransferase: metH (GH975_08895).
2-(2'-Methylthio)ethylmalic acid <=> 3-(2'-Methylthio)ethylmalic acid (R08620, EC 4.2.1.170). Catalysed by 3-isopropylmalate/(R)-2-methylmalate dehydratase large subunit: leuC.
2-Oxo-5-methylthiopentanoic acid <=> Homomethionine. 2-Oxo-5-methylthiopentanoic acid + L-Amino acid <=> Homomethionine + 2-Oxo acid (R08622, EC 2.6.1.-). Catalysed by branched-chain amino acid aminotransferase: GH975_00405.
L-Homocysteine <=> L-Methionine. 5-Methyltetrahydropteroyltri-L-glutamate + L-Homocysteine <=> Tetrahydropteroyltri-L-glutamate + L-Methionine (R04405, EC 2.1.1.14). Catalysed by 5-methyltetrahydropteroyltriglutamate--homocysteine methyltransferase: GH975_08265.
D-Glycerate <=> 2-Phospho-D-glycerate. D-Glycerate + ATP <=> 2-Phospho-D-glycerate + ADP (R08572, EC 2.7.1.165). Catalysed by glycerate 2-kinase: GH975_02375.
2-Phospho-D-glycerate <=> Phosphoenolpyruvate. 2-Phospho-D-glycerate <=> Phosphoenolpyruvate + H2O (R00658, EC 4.2.1.11). Catalysed by enolase 1/2/3: GH975_05045.
2-Phospho-D-glycerate <=> 3-Phospho-D-glycerate (R01518, EC 5.4.2.12). Catalysed by 2,3-bisphosphoglycerate-independent phosphoglycerate mutase: GH975_11875.
Ammonia <=> L-Glutamine. L-Glutamine + H2O <=> L-Glutamate + Ammonia (R00256, EC 6.3.5.5). Catalysed by carbamoyl-phosphate synthase large subunit: carB; carbamoyl-phosphate synthase small subunit: carA.
L-Proline <=> (S)-1-Pyrroline-5-carboxylate. L-Proline + NAD+ <=> (S)-1-Pyrroline-5-carboxylate + NADH + H+ (R01248, EC 1.5.1.2). Catalysed by pyrroline-5-carboxylate reductase: GH975_01110.
L-Proline <=> (S)-1-Pyrroline-5-carboxylate. L-Proline + NADP+ <=> (S)-1-Pyrroline-5-carboxylate + NADPH + H+ (R01251, EC 1.5.1.2). Catalysed by pyrroline-5-carboxylate reductase: GH975_01110.
L-Proline <=> (S)-1-Pyrroline-5-carboxylate. L-Proline + Quinone <=> (S)-1-Pyrroline-5-carboxylate + Hydroquinone (R01253, EC 1.5.5.2). Catalysed by RHH-type transcriptional regulator, proline utilization regulon repressor / proline dehydrogenase / delta 1-pyrroline-5-carboxylate dehydrogenase: GH975_11950.
ATP + Glycerol <=> ADP + sn-Glycerol 3-phosphate (R00847, EC 2.7.1.30). Catalysed by glycerol kinase: glpK (GH975_03440).
Links D-Glyceraldehyde and D-Glycerate. D-Glyceraldehyde + NAD+ + H2O <=> D-Glycerate + NADH + H+ (R01752, EC 1.2.1.3). Catalysed by aldehyde dehydrogenase (NAD+): GH975_07460.
CDP-diacylglycerol <=> Phosphatidylserine. CDP-diacylglycerol + L-Serine <=> CMP + Phosphatidylserine (R01800, EC 2.7.8.8). Catalysed by CDP-diacylglycerol---serine O-phosphatidyltransferase: pssA (GH975_10030).
Phosphatidylserine <=> Phosphatidylethanolamine. Phosphatidylserine <=> Phosphatidylethanolamine + CO2 (R02055, EC 4.1.1.65). Catalysed by phosphatidylserine decarboxylase: psd (GH975_01785).
Phosphatidate <=> CDP-diacylglycerol. CTP + Phosphatidate <=> Diphosphate + CDP-diacylglycerol (R01799, EC 2.7.7.41). Catalysed by phosphatidate cytidylyltransferase: GH975_04970.
1,2-Diacyl-sn-glycerol <=> Phosphatidate. ATP + 1,2-Diacyl-sn-glycerol <=> ADP + Phosphatidate (R02240, EC 2.7.1.107). Catalysed by diacylglycerol kinase (ATP): GH975_08770.
ADP <=> ATP. ATP + NDP <=> ADP + Nucleoside triphosphate (R00331, EC 2.7.4.6). Catalysed by nucleoside-diphosphate kinase: GH975_03690.
L-Glutamate 5-semialdehyde <=> L-Glutamyl 5-phosphate. L-Glutamate 5-semialdehyde + Orthophosphate + NADP+ <=> L-Glutamyl 5-phosphate + NADPH + H+ (R03313, EC 1.2.1.41). Catalysed by glutamate-5-semialdehyde dehydrogenase: GH975_10905.
N-Acetyl-L-glutamate 5-semialdehyde <=> N-Acetyl-L-glutamate 5-phosphate. N-Acetyl-L-glutamate 5-semialdehyde + Orthophosphate + NADP+ <=> N-Acetyl-L-glutamate 5-phosphate + NADPH + H+ (R03443, EC 1.2.1.38). Catalysed by N-acetyl-gamma-glutamyl-phosphate reductase: GH975_11130.
sn-Glycerol 3-phosphate <=> Glycerone phosphate. sn-Glycerol 3-phosphate + NAD+ <=> Glycerone phosphate + NADH + H+ (R00842, EC 1.1.1.94). Catalysed by glycerol-3-phosphate dehydrogenase (NAD(P)+): GH975_08070.
sn-Glycerol 3-phosphate <=> Glycerone phosphate. sn-Glycerol 3-phosphate + NADP+ <=> Glycerone phosphate + NADPH + H+ (R00844, EC 1.1.1.94). Catalysed by glycerol-3-phosphate dehydrogenase (NAD(P)+): GH975_08070.
sn-Glycerol 3-phosphate <=> Glycerone phosphate. sn-Glycerol 3-phosphate + FAD <=> Glycerone phosphate + FADH2 (R00848, EC 1.1.5.3). Catalysed by glycerol-3-phosphate dehydrogenase: GH975_02165; glycerol-3-phosphate dehydrogenase subunit C: GH975_06280.
sn-Glycerol 3-phosphate <=> 1-Acyl-sn-glycerol 3-phosphate. sn-Glycerol 3-phosphate + Acyl-CoA <=> 1-Acyl-sn-glycerol 3-phosphate + CoA (R00851, EC 2.3.1.15). Catalysed by glycerol-3-phosphate O-acyltransferase: GH975_04015.
D-Ribulose 5-phosphate <=> D-Xylulose 5-phosphate (R01529, EC 5.1.3.1). Catalysed by ribulose-phosphate 3-epimerase: GH975_11230.
2-Polyprenyl-6-methoxyphenol <=> 2-Polyprenyl-6-methoxy-1,4-benzoquinone. 2-Polyprenyl-6-methoxyphenol + Oxygen <=> 2-Polyprenyl-6-methoxy-1,4-benzoquinone + H2O (R08773, EC 1.14.13.-). Catalysed by 2-octaprenyl-6-methoxyphenol hydroxylase: GH975_11810.
2-Polyprenyl-6-methoxy-1,4-benzoquinone <=> 2-Polyprenyl-3-methyl-6-methoxy-1,4-benzoquinone. 2-Polyprenyl-6-methoxy-1,4-benzoquinone + S-Adenosyl-L-methionine <=> 2-Polyprenyl-3-methyl-6-methoxy-1,4-benzoquinone + S-Adenosyl-L-homocysteine (R08774). Catalysed by demethylmenaquinone methyltransferase / 2-methoxy-6-polyprenyl-1,4-benzoquinol methylase: ubiE.
2-Polyprenyl-3-methyl-6-methoxy-1,4-benzoquinone <=> 2-Polyprenyl-3-methyl-5-hydroxy-6-methoxy-1,4-benzoquinone. 2-Polyprenyl-3-methyl-6-methoxy-1,4-benzoquinone + Reduced acceptor + Oxygen <=> 2-Polyprenyl-3-methyl-5-hydroxy-6-methoxy-1,4-benzoquinone + Acceptor + H2O (R08775, EC 1.14.13.-). Catalysed by 3-demethoxyubiquinol 3-hydroxylase: coq7.
D-Fructose 6-phosphate <=> D-Fructose 1,6-bisphosphate. ATP + D-Fructose 6-phosphate <=> ADP + D-Fructose 1,6-bisphosphate (R00756, EC 2.7.1.11). Catalysed by ATP-dependent phosphofructokinase / diphosphate-dependent phosphofructokinase: GH975_10920.
D-Fructose 1,6-bisphosphate <=> Glycerone phosphate + D-Glyceraldehyde 3-phosphate (R01068, EC 4.1.2.13). Catalysed by fructose-bisphosphate aldolase, class II: GH975_01420.
D-Glyceraldehyde 3-phosphate <=> Glycerone phosphate (R01015, EC 5.3.1.1). Catalysed by triosephosphate isomerase (TIM): GH975_02325.
D-Glyceraldehyde 3-phosphate <=> 3-Phospho-D-glyceroyl phosphate. D-Glyceraldehyde 3-phosphate + Orthophosphate + NAD+ <=> 3-Phospho-D-glyceroyl phosphate + NADH + H+ (R01061, EC 1.2.1.12). Catalysed by glyceraldehyde 3-phosphate dehydrogenase (phosphorylating): GH975_01410, gap (GH975_04045), GH975_04835.
D-Glyceraldehyde 3-phosphate + D-Fructose 6-phosphate <=> D-Erythrose 4-phosphate + D-Xylulose 5-phosphate. D-Fructose 6-phosphate + D-Glyceraldehyde 3-phosphate <=> D-Erythrose 4-phosphate + D-Xylulose 5-phosphate (R01067, EC 2.2.1.1). Catalysed by transketolase: tkt (GH975_01405), GH975_02605, GH975_02615, GH975_02620.
D-Glyceraldehyde 3-phosphate + Sedoheptulose 7-phosphate <=> D-Xylulose 5-phosphate + D-Ribose 5-phosphate. Sedoheptulose 7-phosphate + D-Glyceraldehyde 3-phosphate <=> D-Ribose 5-phosphate + D-Xylulose 5-phosphate (R01641, EC 2.2.1.1). Catalysed by transketolase: tkt, GH975_02605, GH975_02615, GH975_02620.
D-Ribose 5-phosphate <=> 5-Phospho-alpha-D-ribose 1-diphosphate. ATP + D-Ribose 5-phosphate <=> AMP + 5-Phospho-alpha-D-ribose 1-diphosphate (R01049, EC 2.7.6.1). Catalysed by ribose-phosphate pyrophosphokinase: prs (GH975_10685).
D-Ribose 5-phosphate <=> D-Ribulose 5-phosphate (R01056, EC 5.3.1.6). Catalysed by ribose 5-phosphate isomerase A: rpiA (GH975_01435).
D-Glyceraldehyde 3-phosphate + Sedoheptulose 7-phosphate <=> D-Erythrose 4-phosphate + D-Fructose 6-phosphate. Sedoheptulose 7-phosphate + D-Glyceraldehyde 3-phosphate <=> D-Erythrose 4-phosphate + D-Fructose 6-phosphate (R08575, EC 2.2.1.2). Catalysed by transaldolase: tal (GH975_08190).
D-Fructose 6-phosphate <=> D-Fructose 1,6-bisphosphate. Diphosphate + D-Fructose 6-phosphate <=> Orthophosphate + D-Fructose 1,6-bisphosphate (R00764, EC 2.7.1.90). Catalysed by ATP-dependent phosphofructokinase / diphosphate-dependent phosphofructokinase: GH975_10920.
2-Oxoadipate <=> Glutaryl-CoA. 2-Oxoadipate + CoA + NAD+ <=> Glutaryl-CoA + CO2 + NADH + H+ (R01933, EC 1.2.1.-). Catalysed by dihydrolipoyl dehydrogenase: lpdA; 2-oxoglutarate dehydrogenase E2 component (dihydrolipoamide succinyltransferase): odhB.
Indole <=> L-Tryptophan. L-Serine + Indole <=> L-Tryptophan + H2O (R00674, EC 4.2.1.20). Catalysed by tryptophan synthase alpha chain: GH975_03805; tryptophan synthase beta chain: trpB.
L-Arginine <=> Agmatine. L-Arginine <=> Agmatine + CO2 (R00566, EC 4.1.1.19). Catalysed by arginine decarboxylase: speA (GH975_11530).
Agmatine <=> Putrescine. Agmatine + H2O <=> Putrescine + Urea (R01157, EC 3.5.3.11). Catalysed by agmatinase: speB (GH975_11515).
Agmatine <=> N1-[(S)-3-amino-3-carboxypropyl]agmatine. N1-[(S)-3-amino-3-carboxypropyl]agmatine + NADP+ + H2O <=> Agmatine + L-Aspartate 4-semialdehyde + NADPH + H+ (R13291, EC 1.5.1.55). Catalysed by carboxyaminopropylagmatine dehydrogenase: GH975_11525.
N1-[(S)-3-amino-3-carboxypropyl]agmatine <=> N1-(3-Aminopropyl)agmatine. N1-[(S)-3-amino-3-carboxypropyl]agmatine <=> N1-(3-Aminopropyl)agmatine + CO2 (R13284, EC 4.1.1.127). Catalysed by carboxyaminopropylagmatine decarboxylase: nspC (GH975_11520).
Prephenate <=> 3-(4-Hydroxyphenyl)pyruvate. Prephenate + NAD+ <=> 3-(4-Hydroxyphenyl)pyruvate + CO2 + NADH + H+ (R01728, EC 1.3.1.12). Catalysed by cyclohexadieny/prephenate dehydrogenase / 3-phosphoshikimate 1-carboxyvinyltransferase: GH975_05485.
Isocitrate <=> Oxalosuccinate. Isocitrate + NADP+ <=> Oxalosuccinate + NADPH + H+ (R01899, EC 1.1.1.42). Catalysed by isocitrate dehydrogenase: GH975_04535.
Oxalosuccinate <=> 2-Oxoglutarate. Oxalosuccinate <=> 2-Oxoglutarate + CO2 (R00268, EC 1.1.1.42). Catalysed by isocitrate dehydrogenase: GH975_04535.
(S)-Malate <=> Fumarate. (S)-Malate <=> Fumarate + H2O (R01082, EC 4.2.1.2). Catalysed by fumarate hydratase, class I: GH975_09625.
D-Glucose 1-phosphate <=> alpha-D-Glucose 6-phosphate (R00959, EC 5.4.2.2). Catalysed by phosphomannomutase / phosphoglucomutase: GH975_01000.
alpha-D-Glucose 6-phosphate <=> beta-D-Glucose 6-phosphate (R02739, EC 5.3.1.9). Catalysed by glucose-6-phosphate isomerase: GH975_04695.
beta-D-Glucose 6-phosphate <=> D-Glucono-1,5-lactone 6-phosphate. beta-D-Glucose 6-phosphate + NADP+ <=> D-Glucono-1,5-lactone 6-phosphate + NADPH + H+ (R02736, EC 1.1.1.363, 1.1.1.49). Catalysed by glucose-6-phosphate 1-dehydrogenase: zwf (GH975_00085).
D-Glucono-1,5-lactone 6-phosphate <=> 6-Phospho-D-gluconate. D-Glucono-1,5-lactone 6-phosphate + H2O <=> 6-Phospho-D-gluconate (R02035, EC 3.1.1.31). Catalysed by 6-phosphogluconolactonase: pgl (GH975_00080).
beta-D-Glucose 6-phosphate <=> D-Glucono-1,5-lactone 6-phosphate. beta-D-Glucose 6-phosphate + NAD+ <=> D-Glucono-1,5-lactone 6-phosphate + NADH + H+ (R10907, EC 1.1.1.363). Catalysed by glucose-6-phosphate 1-dehydrogenase: zwf.
alpha-D-Glucose 6-phosphate <=> beta-D-Fructose 6-phosphate (R02740, EC 5.3.1.9). Catalysed by glucose-6-phosphate isomerase: GH975_04695.
alpha-D-Glucose 6-phosphate <=> D-Fructose 6-phosphate (R13199, EC 5.3.1.9). Catalysed by glucose-6-phosphate isomerase: GH975_04695.
D-Glucose 1-phosphate <=> D-Glucose 6-phosphate (R08639, EC 5.4.2.2). Catalysed by phosphomannomutase / phosphoglucomutase: GH975_01000.
D-Glucose 6-phosphate <=> D-Glucose. ATP + D-Glucose <=> ADP + D-Glucose 6-phosphate (R00299, EC 2.7.1.2). Catalysed by glucokinase: glk (GH975_04055).
D-Gluconic acid <=> 6-Phospho-D-gluconate. ATP + D-Gluconic acid <=> ADP + 6-Phospho-D-gluconate (R01737, EC 2.7.1.12). Catalysed by gluconokinase: GH975_07790.
D-Glucose 6-phosphate <=> D-Fructose 6-phosphate (R00771, EC 5.3.1.9). Catalysed by glucose-6-phosphate isomerase: GH975_04695.
1D-myo-Inositol 3-phosphate <=> myo-Inositol. 1D-myo-Inositol 3-phosphate + H2O <=> myo-Inositol + Orthophosphate (R01187, EC 3.1.3.25). Catalysed by myo-inositol-1(or 4)-monophosphatase: GH975_03655, GH975_08090.
L-Homoserine <=> O-Succinyl-L-homoserine. Succinyl-CoA + L-Homoserine <=> CoA + O-Succinyl-L-homoserine (R01777, EC 2.3.1.46). Catalysed by homoserine O-acetyltransferase/O-succinyltransferase: GH975_01100.
Succinate <=> Succinyl-CoA. ATP + Succinate + CoA <=> ADP + Orthophosphate + Succinyl-CoA (R00405, EC 6.2.1.5). Catalysed by succinyl-CoA synthetase alpha subunit: sucD (GH975_08110); succinyl-CoA synthetase beta subunit: sucC (GH975_08115).
Succinate <=> Fumarate. Quinone + Succinate <=> Hydroquinone + Fumarate (R02164, EC 1.3.5.1). Catalysed by succinate dehydrogenase flavoprotein subunit: GH975_08140; succinate dehydrogenase iron-sulfur subunit: sdhB (GH975_08135); succinate dehydrogenase cytochrome b subunit: sdhC (GH975_08150); succinate dehydrogenase membrane anchor subunit: sdhD (GH975_08145).
L-Threonine <=> 2-Oxobutanoate. L-Threonine <=> 2-Oxobutanoate + Ammonia (R00996, EC 4.3.1.19). Catalysed by threonine dehydratase: ilvA.
Fe-coproporphyrin III <=> Coproporphyrin III. Fe-coproporphyrin III + 2 H+ <=> Coproporphyrin III + Fe2+ (R11329, EC 4.99.1.9). Catalysed by protoporphyrin/coproporphyrin ferrochelatase: GH975_10780.
Aminofructose 6-phosphate <=> Iminoerythrose 4-phosphate. Aminofructose 6-phosphate + D-Ribose 5-phosphate <=> Iminoerythrose 4-phosphate + Sedoheptulose 7-phosphate (R06590, EC 2.2.1.1). Catalysed by transketolase: tkt, GH975_02605, GH975_02615, GH975_02620.
AMP <=> ADP. ATP + AMP <=> 2 ADP (R00127, EC 2.7.4.3). Catalysed by adenylate kinase: GH975_07105.
IMP <=> 1-(5'-Phosphoribosyl)-5-formamido-4-imidazolecarboxamide. IMP + H2O <=> 1-(5'-Phosphoribosyl)-5-formamido-4-imidazolecarboxamide (R01127, EC 3.5.4.10). Catalysed by phosphoribosylaminoimidazolecarboxamide formyltransferase / IMP cyclohydrolase: purH (GH975_10980).
IMP <=> Xanthosine 5'-phosphate. IMP + NAD+ + H2O <=> Xanthosine 5'-phosphate + NADH + H+ (R01130, EC 1.1.1.205). Catalysed by IMP dehydrogenase: guaB (GH975_03940).
Xanthosine 5'-phosphate <=> Xanthine. Xanthosine 5'-phosphate + Diphosphate <=> Xanthine + 5-Phospho-alpha-D-ribose 1-diphosphate (R02142, EC 2.4.2.8). Catalysed by hypoxanthine phosphoribosyltransferase: GH975_08945.
Xanthosine 5'-phosphate <=> Xanthosine. Xanthosine 5'-phosphate + H2O <=> Xanthosine + Orthophosphate (R02719, EC 3.1.3.5). Catalysed by 5'/3'-nucleotidase: surE (GH975_05070).
Xanthosine <=> Xanthine. Xanthosine + Orthophosphate <=> Xanthine + alpha-D-Ribose 1-phosphate (R02297, EC 2.4.2.1). Catalysed by purine/pyrimidine-nucleoside phosphorylase: GH975_02495.
N-Acetylornithine <=> L-Ornithine. N-Acetylornithine + H2O <=> Acetate + L-Ornithine (R00669, EC 3.5.1.16). Catalysed by acetylornithine deacetylase: argE (GH975_00425).
Ethanol <=> Acetaldehyde. Ethanol + NAD+ <=> Acetaldehyde + NADH + H+ (R00754, EC 1.1.1.1). Catalysed by S-(hydroxymethyl)glutathione dehydrogenase / alcohol dehydrogenase: GH975_07405.
5-Phosphoribosylamine <=> 5-Phospho-alpha-D-ribose 1-diphosphate. 5-Phosphoribosylamine + Diphosphate + L-Glutamate <=> L-Glutamine + 5-Phospho-alpha-D-ribose 1-diphosphate + H2O (R01072, EC 2.4.2.14). Catalysed by amidophosphoribosyltransferase: purF (GH975_03830).
L-Leucine <=> 4-Methyl-2-oxopentanoate. L-Leucine + 2-Oxoglutarate <=> 4-Methyl-2-oxopentanoate + L-Glutamate (R01090, EC 2.6.1.42). Catalysed by branched-chain amino acid aminotransferase: GH975_00405.
Phenyllactate <=> Phenylpyruvate. Phenyllactate + NAD+ <=> Phenylpyruvate + NADH + H+ (R01370, EC 1.1.1.237). Catalysed by hydroxycarboxylate dehydrogenase B: GH975_03415.
Phenyllactate <=> Phenylpyruvate. Phenyllactate + NADP+ <=> Phenylpyruvate + NADPH + H+ (R01371, EC 1.1.1.237). Catalysed by hydroxycarboxylate dehydrogenase B: GH975_03415.
alpha-D-Glucose <=> beta-D-Glucose (R01602, EC 5.1.3.3). Catalysed by aldose 1-epimerase: GH975_03535.
beta-D-Glucose <=> beta-D-Glucose 6-phosphate. ATP + beta-D-Glucose <=> ADP + beta-D-Glucose 6-phosphate (R01600, EC 2.7.1.2). Catalysed by glucokinase: glk.
Apo-[acyl-carrier protein] <=> Acyl-carrier protein. CoA + Apo-[acyl-carrier protein] <=> Adenosine 3',5'-bisphosphate + Acyl-carrier protein (R01625, EC 2.7.8.7). Catalysed by holo-[acyl-carrier protein] synthase: acpS (GH975_09155).
alpha-D-Glucose <=> alpha-D-Glucose 6-phosphate. ATP + alpha-D-Glucose <=> ADP + alpha-D-Glucose 6-phosphate (R01786, EC 2.7.1.2). Catalysed by glucokinase: glk.
(S)-3-Hydroxybutanoyl-CoA <=> Acetoacetyl-CoA. (S)-3-Hydroxybutanoyl-CoA + NAD+ <=> Acetoacetyl-CoA + NADH + H+ (R01975, EC 1.1.1.35). Catalysed by 3-hydroxyacyl-CoA dehydrogenase / enoyl-CoA hydratase / 3-hydroxybutyryl-CoA epimerase: GH975_06645; 3-hydroxyacyl-CoA dehydrogenase / enoyl-CoA hydratase / 3-hydroxybutyryl-CoA epimerase / enoyl-CoA isomerase: fadB (GH975_07290).
Prunasin <=> Mandelonitrile. Prunasin + H2O <=> Mandelonitrile + D-Glucose (R02558, EC 3.2.1.21). Catalysed by beta-glucosidase: GH975_04060.
Prunasin <=> Amygdalin. Prunasin + D-Glucose <=> Amygdalin + H2O (R02985, EC 3.2.1.21). Catalysed by beta-glucosidase: GH975_04060.
(S)-3-Hydroxybutanoyl-CoA <=> Crotonoyl-CoA. (S)-3-Hydroxybutanoyl-CoA <=> Crotonoyl-CoA + H2O (R03026, EC 4.2.1.17). Catalysed by 3-hydroxyacyl-CoA dehydrogenase / enoyl-CoA hydratase / 3-hydroxybutyryl-CoA epimerase: GH975_06645; 3-hydroxyacyl-CoA dehydrogenase / enoyl-CoA hydratase / 3-hydroxybutyryl-CoA epimerase / enoyl-CoA isomerase: fadB.
(R)-3-(4-Hydroxyphenyl)lactate <=> 3-(4-Hydroxyphenyl)pyruvate. (R)-3-(4-Hydroxyphenyl)lactate + NAD+ <=> 3-(4-Hydroxyphenyl)pyruvate + NADH + H+ (R03337, EC 1.1.1.237). Catalysed by hydroxycarboxylate dehydrogenase B: GH975_03415.
(R)-3-(4-Hydroxyphenyl)lactate <=> 3-(4-Hydroxyphenyl)pyruvate. (R)-3-(4-Hydroxyphenyl)lactate + NADP+ <=> 3-(4-Hydroxyphenyl)pyruvate + NADPH + H+ (R03339, EC 1.1.1.237). Catalysed by hydroxycarboxylate dehydrogenase B: GH975_03415.
5-Phosphoribosylamine <=> 5'-Phosphoribosylglycinamide. ATP + 5-Phosphoribosylamine + Glycine <=> ADP + Orthophosphate + 5'-Phosphoribosylglycinamide (R04144, EC 6.3.4.13). Catalysed by phosphoribosylamine---glycine ligase: purD (GH975_10985).
5'-Phosphoribosylglycinamide <=> 5'-Phosphoribosyl-N-formylglycinamide. 10-Formyltetrahydrofolate + 5'-Phosphoribosylglycinamide <=> Tetrahydrofolate + 5'-Phosphoribosyl-N-formylglycinamide (R04325, EC 2.1.2.2). Catalysed by phosphoribosylglycinamide formyltransferase 1: GH975_09025.
5'-Phosphoribosyl-N-formylglycinamide <=> 2-(Formamido)-N1-(5'-phosphoribosyl)acetamidine. ATP + 5'-Phosphoribosyl-N-formylglycinamide + L-Glutamine + H2O <=> ADP + Orthophosphate + 2-(Formamido)-N1-(5'-phosphoribosyl)acetamidine + L-Glutamate (R04463, EC 6.3.5.3). Catalysed by phosphoribosylformylglycinamidine synthase: purL (GH975_03995).
2-(Formamido)-N1-(5'-phosphoribosyl)acetamidine <=> Aminoimidazole ribotide. ATP + 2-(Formamido)-N1-(5'-phosphoribosyl)acetamidine <=> ADP + Orthophosphate + Aminoimidazole ribotide (R04208, EC 6.3.3.1). Catalysed by phosphoribosylformylglycinamidine cyclo-ligase: purM (GH975_09020).
Aminoimidazole ribotide <=> 5-Carboxyamino-1-(5-phospho-D-ribosyl)imidazole. ATP + Aminoimidazole ribotide + HCO3- <=> ADP + Orthophosphate + 5-Carboxyamino-1-(5-phospho-D-ribosyl)imidazole (R07404, EC 6.3.4.18). Catalysed by 5-(carboxyamino)imidazole ribonucleotide synthase: GH975_00760.
5-Carboxyamino-1-(5-phospho-D-ribosyl)imidazole <=> 1-(5-Phospho-D-ribosyl)-5-amino-4-imidazolecarboxylate (R07405, EC 5.4.99.18). Catalysed by 5-(carboxyamino)imidazole ribonucleotide mutase: purE (GH975_00765).
1-(5-Phospho-D-ribosyl)-5-amino-4-imidazolecarboxylate <=> 1-(5'-Phosphoribosyl)-5-amino-4-(N-succinocarboxamide)-imidazole. ATP + 1-(5-Phospho-D-ribosyl)-5-amino-4-imidazolecarboxylate + L-Aspartate <=> ADP + Orthophosphate + 1-(5'-Phosphoribosyl)-5-amino-4-(N-succinocarboxamide)-imidazole (R04591, EC 6.3.2.6). Catalysed by phosphoribosylaminoimidazole-succinocarboxamide synthase: purC (GH975_05245).
1-(5'-Phosphoribosyl)-5-amino-4-(N-succinocarboxamide)-imidazole <=> 1-(5'-Phosphoribosyl)-5-amino-4-imidazolecarboxamide. 1-(5'-Phosphoribosyl)-5-amino-4-(N-succinocarboxamide)-imidazole <=> Fumarate + 1-(5'-Phosphoribosyl)-5-amino-4-imidazolecarboxamide (R04559, EC 4.3.2.2). Catalysed by adenylosuccinate lyase: purB (GH975_04515).
1-(5'-Phosphoribosyl)-5-amino-4-imidazolecarboxamide <=> 1-(5'-Phosphoribosyl)-5-formamido-4-imidazolecarboxamide. 10-Formyltetrahydrofolate + 1-(5'-Phosphoribosyl)-5-amino-4-imidazolecarboxamide <=> Tetrahydrofolate + 1-(5'-Phosphoribosyl)-5-formamido-4-imidazolecarboxamide (R04560, EC 2.1.2.3). Catalysed by phosphoribosylaminoimidazolecarboxamide formyltransferase / IMP cyclohydrolase: purH.
(2S,3S)-3-Hydroxy-2-methylbutanoyl-CoA <=> 2-Methylacetoacetyl-CoA. (2S,3S)-3-Hydroxy-2-methylbutanoyl-CoA + NAD+ <=> 2-Methylacetoacetyl-CoA + NADH + H+ (R04203, EC 1.1.1.35). Catalysed by 3-hydroxyacyl-CoA dehydrogenase / enoyl-CoA hydratase / 3-hydroxybutyryl-CoA epimerase: GH975_06645; 3-hydroxyacyl-CoA dehydrogenase / enoyl-CoA hydratase / 3-hydroxybutyryl-CoA epimerase / enoyl-CoA isomerase: fadB.
(2S,3S)-3-Hydroxy-2-methylbutanoyl-CoA <=> 2-Methylbut-2-enoyl-CoA. (2S,3S)-3-Hydroxy-2-methylbutanoyl-CoA <=> 2-Methylbut-2-enoyl-CoA + H2O (R04204, EC 4.2.1.17). Catalysed by 3-hydroxyacyl-CoA dehydrogenase / enoyl-CoA hydratase / 3-hydroxybutyryl-CoA epimerase: GH975_06645; 3-hydroxyacyl-CoA dehydrogenase / enoyl-CoA hydratase / 3-hydroxybutyryl-CoA epimerase / enoyl-CoA isomerase: fadB.
2-Octaprenyl-6-methoxy-1,4-benzoquinone <=> 2-Octaprenyl-3-methyl-6-methoxy-1,4-benzoquinone. 2-Octaprenyl-6-methoxy-1,4-benzoquinone + S-Adenosyl-L-methionine <=> 2-Octaprenyl-3-methyl-6-methoxy-1,4-benzoquinone + S-Adenosyl-L-homocysteine (R04990). Catalysed by demethylmenaquinone methyltransferase / 2-methoxy-6-polyprenyl-1,4-benzoquinol methylase: ubiE.
2-Octaprenyl-3-methyl-5-hydroxy-6-methoxy-1,4-benzoquinone <=> Ubiquinone-8. 2-Octaprenyl-3-methyl-5-hydroxy-6-methoxy-1,4-benzoquinone + S-Adenosyl-L-methionine <=> Ubiquinone-8 + S-Adenosyl-L-homocysteine (R05614, EC 2.1.1.64). Catalysed by 2-polyprenyl-6-hydroxyphenyl methylase / 3-demethylubiquinone-9 3-methyltransferase: ubiG.
UDP-glucose <=> D-Glucose 1-phosphate. UTP + D-Glucose 1-phosphate <=> Diphosphate + UDP-glucose (R00289, EC 2.7.7.9). Catalysed by UTP--glucose-1-phosphate uridylyltransferase: galU (GH975_07965).
D-Fructose <=> D-Fructose 6-phosphate. ATP + D-Fructose <=> ADP + D-Fructose 6-phosphate (R00760, EC 2.7.1.4). Catalysed by fructokinase: GH975_04690.
Sucrose <=> D-Fructose. Sucrose + H2O <=> D-Fructose + D-Glucose (R00801, EC 3.2.1.20). Catalysed by alpha-glucosidase: GH975_02880.
Enzyme N6-(dihydrolipoyl)lysine + NAD+ <=> Enzyme N6-(lipoyl)lysine + NADH + H+ (R07618, EC 1.8.1.4). Catalysed by dihydrolipoyl dehydrogenase: lpdA.

## Other genes on the map
glpE (GH975_11265): thiosulfate sulfurtransferase GlpE [K02439; EC 2.8.1.1]

Name of this pathway: Biosynthesis of secondary metabolites - Litorivicinus lipolyticus
KEGG pathway llp01110

## Modules complete in this genome
Valine/isoleucine biosynthesis, pyruvate => valine / 2-oxobutanoate => isoleucine (M00019)
Shikimate pathway, phosphoenolpyruvate + erythrose-4P => chorismate (M00022)
Tryptophan biosynthesis, chorismate => tryptophan (M00023)
Riboflavin biosynthesis, plants and bacteria, GTP => riboflavin/FMN/FAD (M00125)
Histidine biosynthesis, PRPP => histidine (M00026)
Glyoxylate cycle (M00012)
Threonine biosynthesis, aspartate => homoserine => threonine (M00018)
Heme biosynthesis, plants and bacteria, glutamate => heme (M00121)
Leucine biosynthesis, 2-oxoisovalerate => 2-oxoisocaproate (M00432)
Siroheme biosynthesis, glutamyl-tRNA => siroheme (M00846)
dTDP-L-Rha biosynthesis, Glc-1P => dTDP-L-Rha (M00793)
